Exchange and demand reactions in Lactiplantibacillus plantarum
Subsystem of Lactobacillus plantarum strain FBR6 (Tjmoutinho/Lactobacillus), a genome-scale metabolic model of Lactiplantibacillus plantarum. It holds 104 reactions.

Boundary reactions, extracellular, both ways: H+; L-methionine R-oxide; Pb; Glycine; L-alanylglycine; ala-L-Thr-L; ala-L-glu-L; Salicin; Cd2+; GLUM; D-Fructose; Glycerol-3-phosphate; H2O; L-Glutamate; Na+; Cu2+; L-Arabinose; D-Mannitol; Cys-Gly; GLCN; NH3; Fe2+; Maltose; Glycerol; Gly-Met; Phosphate; L-Methionine; Choline sulfate; Zn2+; Choline; ala-L-asp-L; Sucrose; Dulcose; Gly-Phe; D-Serine; L-Serine; Xylose; Ferrichrome; D-Methionine; N-Acetyl-D-glucosamine; Butyro-betaine; Gly-Cys; Ursin; XAN; Gly-Gln; Allantoin; Riboflavin; Sorbitol; D-Alanine; Galactose; Cytosine; Mg; L-Malate; D-Mannose; Thiamin; L-Lactate; L-Lysine; BET; Gly-Tyr; fe3; Mn2+; Co2+; ARSENOBETAINE; L-Methionine S-oxide; 2-Oxoglutarate; Hg2+; Ala-Leu; gly-asp-L; D-Glucose; Citrate; Succinate; TRHL; D-Ribose; HYXN; crotonobetaine; gly-pro-L; Gly-Leu; BIOT; O2; gly-glu-L; Ala-Gln; Uracil; L-Glutamine; met-L-ala-L; gly-asn-L; K+; Ala-His; CELB; L-Inositol; CO2; Sulfate; Folate; L-Isoleucine; L-Valine; Spermidine; Nicotinamide ribonucleotide; ocdca; Menaquinone 7; Heme; Cl-; Lanosterol; PAN; Ca2+.

Boundary reactions, cytosol, both ways: Biomass.